Organism: Homo sapiens
Category: Metabolic

Steps
1. NADH + Dihydroxyacetone phosphate + Hydrogen Ion => NAD + Glycerol 3-phosphate; enzyme: Glycerol-3-phosphate dehydrogenase [NAD(+)], cytoplasmic (GPD1)
2. Docosanoyl-CoA + Glycerol 3-phosphate => Coenzyme A + LPA(22:0/0:0); enzyme: Glycerol-3-phosphate acyltransferase 1, mitochondrial (GPAM)
3. Docosadienoyl-CoA + LPA(22:0/0:0) => Coenzyme A + PA(22:0/22:2(13Z,16Z)); enzyme: 1-acyl-sn-glycerol-3-phosphate acyltransferase alpha (AGPAT1)
4. PA(22:0/22:2(13Z,16Z)) + Water => DG(22:0/22:2(13Z,16Z)/0:0) + Phosphate; enzyme: Phosphatidate phosphatase LPIN1 (LPIN1)
5. DG(22:0/22:2(13Z,16Z)/0:0) + Stearidonoyl-CoA => TG(22:0/22:2(13Z,16Z)/18:4(6Z,9Z,12Z,15Z)) + Coenzyme A; enzyme: Diacylglycerol O-acyltransferase 1 (DGAT1)

Linked pathways
Glycolysis via Dihydroxyacetone phosphate

Proteins
Glycerol-3-phosphate acyltransferase 1, mitochondrial (GPAM, Q9HCL2); Glycerol-3-phosphate dehydrogenase [NAD(+)], cytoplasmic (GPD1, P21695); 1-acyl-sn-glycerol-3-phosphate acyltransferase alpha (AGPAT1, Q99943); Diacylglycerol O-acyltransferase 1 (DGAT1, O75907); Phosphatidate phosphatase LPIN1 (LPIN1, Q14693)

Metabolites
Coenzyme A; DG(22:0/22:2(13Z,16Z)/0:0); Dihydroxyacetone phosphate; Docosadienoyl-CoA; Docosanoyl-CoA; Glycerol 3-phosphate; Hydrogen Ion; LPA(22:0/0:0); NAD; NADH; PA(22:0/22:2(13Z,16Z)); Phosphate; Stearidonoyl-CoA; TG(22:0/22:2(13Z,16Z)/18:4(6Z,9Z,12Z,15Z)); Water

Description
A triglyceride (TG, triacylglycerol, TAG, or triacylglyceride) is an ester derived from glycerol and three fatty acids. Triglycerides are the main constituents of body fat in humans and other animals, as well as vegetable fat. They are also present in the blood to enable the bidirectional transference of adipose fat and blood glucose from the liver, and are a major component of human skin oils. (Wikipedia) De novo biosynthesis of triglycerides is also known as the phosphatidic acid pathway, and it is mainly associated with the liver and adipose tissue. All membrane-localized enzymes are coloured dark green in the image. First, dihydroxyacetone phosphate (or glycerone phosphate) from glycolysis is used by the cytosolic enzyme glycerol-3-phosphate dehydrogenase [NAD(+)] to synthesize sn-glycerol 3-phosphate. Second, the mitochondrial outer membrane enzyme glycerol-3-phosphate acyltransferase esterifies an acyl-group to the sn-1 position of sn-glycerol 3-phosphate to form 1-acyl-sn-glycerol 3-phosphate (lysophosphatidic acid or LPA). The next three steps are localized to the endoplasmic reticulum membrane. The enzyme 1-acyl-sn-glycerol-3-phosphate acyltransferase converts LPA into phosphatidic acid (1,2-diacyl-sn-glycerol 3-phosphate) by esterifying an acyl-group to the sn-2 position of the glycerol backbone. Next, magnesium-dependent phosphatidate phosphatase catalyzes the conversion of phosphatidic acid into diacylglycerol. Last, the enzyme diacylglycerol O-acyltransferase synthesizes triacylglycerol from diacylglycerol and a fatty acyl-CoA.

References
PMID 18238778, PMID 21873652, PMID 16214399, PMID 8944226, PMID 24549054, PMID 7772607, PMID 14702039, PMID 17974005

Pathway: De Novo Triacylglycerol Biosynthesis TG(22:0/22:2(13Z,16Z)/18:4(6Z,9Z,12Z,15Z)) (SMP0019891, PW020766)